Alginate biosynthesis in an organism or community that the file does not name
Subsystem of SRR9206067.asm1 (Gibbons-Lab/2021_microbiome_course_data), a genome-scale metabolic model of an organism or community that the file does not name. It holds 4 reactions and 2 genes.
The model file names no subsystems; reactions are grouped by the subsystem or pathway that their identifiers have in BiGG, VMH, KEGG or MetaCyc, so a group may be only a fragment of its pathway.

- GDP-D-mannose + H2O + 2 NAD+ -> GDP D mannuronate + 3 H+ + 2 NADH in the cytosol. GDP mannose 6 dehydrogenase, encoded by k141_41_47.
- 5 GDP D mannuronate [cytosol] + H2O [cytosol] -> 5 GDP [cytosol] + 5 H+ [periplasm] + Prealginate KT2440 beta 1 4 linked copolymers of beta D mannuronic acid 5 units [periplasm]. Prealginate biosynthesis from KT2440, no gene assigned.
- 5 Acetyl-CoA [cytosol] + Prealginate KT2440 beta 1 4 linked copolymers of beta D mannuronic acid 5 units [periplasm] -> Alginate 5 units of D mannuronate completelly acetylated [periplasm] + 5 CoA [cytosol]. O Acetylation of Alginate  5 units   acetyl coa dependent, encoded by k141_21_2.
- Alginate 5 units of D mannuronate completelly acetylated [periplasm] -> Alginate 5 units of D mannuronate completelly acetylated [extracellular space]. Alginate secretion  AlgE dependent, no gene assigned.

Genes: k141_21_2, k141_41_47